Mergem of draft translated to metanetx (mergem v1.1.0) (natJimenez/eukaryo_methods): inosine-5'-phosphate biosynthesis II
Organism: an organism or community that the file does not name
5 reactions and 3 genes.
The model file names no subsystems; reactions are grouped by the subsystem or pathway that their identifiers have in BiGG, VMH, KEGG or MetaCyc, so a group may be only a fragment of its pathway.

1. phosphoribosylaminoimidazole carboxylase (MNXR108735)
   5-amino-1-(5-phospho-D-ribosyl)imidazole-4-carboxylate + 2 H+ <=> 5-amino-1-(5-phospho-β-D-ribosyl)imidazole + CO2  (cytosol)
   Genes: gp_EGW__ZERO____SEVEN____EIGHT____TWO____NINE______FOUR____SIX______ONE__

2. IMP cyclohydrolase (MNXR100783~)
   IMP + H2O <=> 5-formamido-1-(5-phospho-D-ribosyl)-imidazole-4-carboxamide  (cytosol)
   Genes: gp_EGW__ONE____FOUR____THREE____FOUR____FOUR______FOUR____SIX______ONE__

3. AICAR transformylase (MNXR115676)
   a 10-formyltetrahydrofolate + 5-amino-1-(5-phospho-D-ribosyl)imidazole-4-carboxamide <=> a tetrahydrofolate + 5-formamido-1-(5-phospho-D-ribosyl)-imidazole-4-carboxamide  (cytosol)
   Genes: gp_EGW__ONE____FOUR____THREE____FOUR____FOUR______FOUR____SIX______ONE__

4. phosphoribosylaminoimidazole-succinocarboxamide synthase (MNXR138720~~~)
   ATP + 5-amino-1-(5-phospho-D-ribosyl)imidazole-4-carboxylate + L-aspartate => H+ + ADP + 5'-phosphoribosyl-4-(N-succinocarboxamide)-5-aminoimidazole + phosphate  (cytosol)
   Genes: gp_EGW__ZERO____SEVEN____EIGHT____TWO____NINE______FOUR____SIX______ONE__

5. 5'-phosphoribosyl-4-(N-succinocarboxamide)-5-aminoimidazole lyase (MNXR108966~)
   5'-phosphoribosyl-4-(N-succinocarboxamide)-5-aminoimidazole <=> fumarate + 5-amino-1-(5-phospho-D-ribosyl)imidazole-4-carboxamide  (cytosol)
   Genes: gp_EGW__ZERO____TWO____EIGHT____SIX____NINE______FOUR____SIX______ONE__

Genes: gp_EGW__ZERO____TWO____EIGHT____SIX____NINE______FOUR____SIX______ONE__, gp_EGW__ONE____FOUR____THREE____FOUR____FOUR______FOUR____SIX______ONE__, gp_EGW__ZERO____SEVEN____EIGHT____TWO____NINE______FOUR____SIX______ONE__